AGORA2 Actinobacillus pleuropneumoniae serovar 13 str N273: Glycolysis/gluconeogenesis
Organism: Actinobacillus pleuropneumoniae serovar 13 str N273
26 reactions and 33 genes.

- Ethanol + NAD+ <-> Acetaldehyde + H+ + NADH in the cytosol. alcohol dehydrogenase (ethanol) (EC 1.1.1.1, 1.1.1.71), encoded by (APPSER13_RS05345 or APPSER13_RS10330) or (APPSER13_RS05345 or APPSER13_RS10330).
- Acetaldehyde + H2O + NAD+ -> Acetate + 2 H+ + NADH in the cytosol. Aldehyde Dehydrogenase (Acetaldehyde, NAD) (EC 1.2.1.3, 1.2.1.5), encoded by WP_005606122.1 or APPSER13_RS10605.
- D-Glyceraldehyde + H2O + NAD+ -> D-glycerate + 2 H+ + NADH in the cytosol. aldehyde dehydrogenase D glyceraldehyde NAD, encoded by APPSER13_RS10605 or WP_005606122.1.
- D-Glycerate 2-phosphate <-> H2O + Phosphoenolpyruvate in the cytosol. Enolase (EC 4.2.1.11), encoded by 754262.3.1194_3.peg.
- ADP + H+ + Phosphoenolpyruvate -> ATP + Pyruvate in the cytosol. Pyruvate Kinase (EC 2.7.1.40), encoded by 754262.3.206_36.peg.
- L-lactate + NAD+ <-> H+ + NADH + Pyruvate in the cytosol. L-Lactate Dehydrogenase (EC 1.1.1.27), encoded by APPSER13_RS09800 or APPSER13_RS09800.
- ATP + D-Fructose 1-phosphate -> ADP + D-Fructose 1,6-bisphosphate + H+ in the cytosol. fructose-1-phosphate kinase (EC 2.7.1.56), encoded by ((APPSER13_RS01795 or WP_005611489.1) and unknown gene) or (galK [WP_005597720.1] or APPSER13_RS05260).
- D-Fructose 1,6-bisphosphate <-> Dihydroxyacetone phosphate + Glyceraldehyde 3-phosphate in the cytosol. Fructose-Bisphosphate Aldolase (EC 4.1.2.13), encoded by 754262.3.1324_5.peg.
- Dihydroxyacetone phosphate <-> Glyceraldehyde 3-phosphate in the cytosol. Triose-Phosphate Isomerase (EC 5.3.1.1), encoded by 754262.3.2025_45.peg.
- Glyceraldehyde 3-phosphate + NAD+ + phosphate <-> 3-Phospho-D-glyceroyl phosphate + H+ + NADH in the cytosol. Glyceraldehyde-3-Phosphate Dehydrogenase (EC 1.2.1.12, 1.2.1.59), no gene assigned.
- 3-Phospho-D-glyceroyl phosphate + H2O -> 3-Phospho-D-glycerate + H+ + phosphate in the cytosol. Acylphosphatase (EC 3.6.1.7), encoded by APPSER13_RS00775.
- 3-Phospho-D-glycerate + ATP <-> 3-Phospho-D-glyceroyl phosphate + ADP in the cytosol. Phosphoglycerate Kinase (EC 2.7.2.3), encoded by 754262.3.1325_30.peg.
- 3-Phospho-D-glyceroyl phosphate <-> 2,3-bisphosphonato-D-glycerate(5-) + H+ in the cytosol. Diphosphoglyceromutase (EC 5.4.2.4), encoded by WP_005600807.1 or WP_005617081.1 or APPSER13_RS03460.
- D-Glycerate 2-phosphate <-> 3-Phospho-D-glycerate in the cytosol. Phosphoglycerate Mutase (EC 5.4.2.1, 5.4.2.11, 5.4.2.12), encoded by 754262.3.913_33.peg.
- D-Fructose 1,6-bisphosphate + H2O -> D-Fructose 6-phosphate + phosphate in the cytosol. Fructose-Bisphosphatase (EC 3.1.3.11), encoded by 754262.3.1530_8.peg or 754262.3.686_10.peg.
- beta-D-glucose 6-phosphate <-> D-Fructose 6-phosphate in the cytosol. beta-D-Glucose 6-phosphate ketol-isomerase (EC 5.3.1.9), encoded by WP_005601615.1 or APPSER13_RS05980.
- ATP + D-Fructose 6-phosphate -> ADP + D-Fructose 1,6-bisphosphate + H+ in the cytosol. Phosphofructokinase (EC 2.7.1.11), encoded by 754262.3.1205_22.peg.
- D-Glucose 6-phosphate <-> D-Fructose 6-phosphate in the cytosol. Glucose-6-Phosphate Isomerase (EC 5.3.1.9), encoded by 754262.3.1218_27.peg.
- beta D-glucose <-> D-glucose in the cytosol. aldose 1-epimerase (glucose), reversible (EC 5.1.3.3), encoded by APPSER13_RS10140 or APPSER13_RS05265.
- ATP + D-glucose -> ADP + D-Glucose 6-phosphate + H+ in the cytosol. Hexokinase (D-Glucose:ATP) (EC 2.7.1.1, 2.7.1.2), no gene assigned.
- D-Glucose 6-phosphate <-> beta-D-glucose 6-phosphate in the cytosol. alpha-D-Glucose 6-phosphate ketol-isomerase (EC 5.3.1.9), encoded by APPSER13_RS05980 or WP_005601615.1.
- D-Glucose 1-phosphate <-> D-Glucose 6-phosphate in the cytosol. Phosphoglucomutase (EC 5.4.2.2, 5.4.2.5, 5.4.2.8), no gene assigned.
- ATP + D-Glucose 1-phosphate + H+ -> ADP alpha-D-glucoside(2-) + Diphosphate in the cytosol. glucose-1-phosphate adenylyltransferase (EC 2.7.7.27), encoded by (APPSER13_RS01815 or glgC [WP_005596318.1]) and unknown gene.
- S-Acetyldihydrolipoamide + CoA <-> Acetyl-CoA + dihydrolipoamide in the cytosol. pyruvate dehydrogenase (dihydrolipoamide) reversible (EC 2.3.1.12), encoded by APPSER13_RS04195.
- 3-Phospho-D-erythronate <-> H2O + Phosphoenol-4-deoxy-3-tetrulosonate in the cytosol. 3-Phospho-D-erythronate hydro-lyase, encoded by APPSER13_RS01840 or WP_005619013.1.
- ATP + D-Tagatose 6-phosphate -> ADP + H+ + D-Tagatose 1,6-biphosphate in the cytosol. Phosphofructokinase (EC 2.7.1.11), encoded by (unknown gene and (APPSER13_RS01795 or WP_005611489.1)) or APPSER13_RS05915 or (APPSER13_RS05260 or galK [WP_005597720.1]).